KBase model GCF_000830005.1: Vitamin B6 metabolism
Organism: Streptomyces vietnamensis
6 reactions and 11 genes.
The model file names no subsystems; reactions are grouped by the subsystem or pathway that their identifiers have in BiGG, VMH, KEGG or MetaCyc, so a group may be only a fragment of its pathway.

1. D-erythrose 4-phosphate:NAD+ oxidoreductase, EC 1.2.1.72
   H2O + NAD + D-Erythrose4-phosphate → NADH + 2 H+ + 4-Phosphoerythronate  (cytosol)
   Genes: SVTN_RS09360 and SVTN_RS38395
   KEGG R01825

2. Pyridoxamine-5'-phosphate:oxygen oxidoreductase (deaminating), EC 1.4.3.5
   H2O + O2 + Pyridoxamine phosphate → NH3 + Pyridoxal phosphate + H2O2  (cytosol)
   Genes: SVTN_RS16260 and SVTN_RS21830
   KEGG R00277

3. O-Phospho-4-hydroxy-L-threonine phospho-lyase (adding water), EC 4.2.3.1
   H2O + 4-(Phosphonooxy)-threonine → Phosphate + 4-Hydroxy-L-threonine  (cytosol)
   Genes: SVTN_RS24640 and SVTN_RS20980 and SVTN_RS25810 and SVTN_RS02865
   KEGG R05086

4. Pyridoxal 5-phosphate synthase
   L-Glutamine + Glyceraldehyde3-phosphate + D-Ribulose5-phosphate → 3 H2O + Phosphate + Pyridoxal phosphate + L-Glutamate + H+  (cytosol)
   Genes: SVTN_RS06970 or SVTN_RS06975

5. O-Phospho-4-hydroxy-L-threonine:2-oxoglutarate aminotransferase, EC 2.6.1.52
   2-Oxoglutarate + 4-(Phosphonooxy)-threonine ⇌ L-Glutamate + 2-Oxo-3-hydroxy-4-phosphobutanoate  (cytosol)
   Genes: SVTN_RS21630
   KEGG R05085

6. Pyridoxine 5-phosphate:oxygen oxidoreductase (deaminating), EC 1.4.3.5
   O2 + Pyridoxine phosphate → Pyridoxal phosphate + H2O2  (cytosol)
   Genes: SVTN_RS16260 and SVTN_RS21830
   KEGG R00278

Genes: SVTN_RS09360, SVTN_RS38395, SVTN_RS16260, SVTN_RS21830, SVTN_RS24640, SVTN_RS20980, SVTN_RS25810, SVTN_RS02865, SVTN_RS06970, SVTN_RS06975, SVTN_RS21630